Vitamin A metabolism in Helicobacter pylori 8A3
Subsystem of AGORA2 Helicobacter pylori 8A3, a genome-scale metabolic model of Helicobacter pylori 8A3, version 2.01. It holds 4 reactions and 4 genes.
Reactions are grouped by the subsystem they have in other AGORA2 strains.

- NAD+ + All-trans-Retinol <=> H+ + NADH + All-trans-Retinal in the cytoplasm. Retinol Dehydrogenase (All-Trans) (EC 1.1.1.1, 1.1.1.105), encoded by HP8A3_RS04460.
- All-trans-Retinol <=> 11-cis-retinol in the cytoplasm. Retinol Isomerase (11-Cis) (EC 5.2.1.7), encoded by WP_000161025.1.
- Palmitoyl-CoA (n-C16:0CoA) + 11-cis-retinol <=> 11-Cis-Retinyl-Palmitate + CoA in the cytoplasm. Long-Chain-Alcohol O-Fatty-Acyltransferase (EC 2.3.1.75, 2.3.1.76, 2.3.1.135), encoded by WP_025446988.1 or HP8A3_RS03310.
- Acyl coenzyme A + All-trans-Retinol <=> Retinyl Ester + CoA + H+ in the cytoplasm. Acyl-CoA:retinol O-acyltransferase, encoded by HP8A3_RS03310 or WP_025446988.1.